# Arginine biosynthesis - Streptococcus pyogenes HSC5 (serotype M14)
KEGG pathway spyh00220
Organism: Streptococcus pyogenes HSC5 (serotype M14) (Prokaryotes > Bacteria > Bacilli > Streptococcus)
Genes are placed on KEGG's reference pathway by orthology. The organism may not use every step.
Only part of this genome's gene assignments is listed here.
Class: Metabolism > Amino acid metabolism

## Ornithine-ammonia cycle (module M00978, partly present)
Step 1: Ammonia => L-Glutamine. ATP + L-Glutamate + Ammonia <=> ADP + Orthophosphate + L-Glutamine (R00253, EC 6.3.1.2). Catalysed by glutamine synthetase: L897_07990.
Step 2: L-Glutamine => Carbamoyl phosphate. 2 ATP + L-Glutamine + HCO3- + H2O <=> 2 ADP + Orthophosphate + L-Glutamate + Carbamoyl phosphate (R00575, EC 6.3.5.5). Catalysed by carbamoyl-phosphate synthase large subunit: L897_03400; carbamoyl-phosphate synthase small subunit: L897_03395.
Step 3: Carbamoyl phosphate => L-Citrulline. Carbamoyl phosphate + L-Ornithine <=> Orthophosphate + L-Citrulline (R01398, EC 2.1.3.3). Catalysed by ornithine carbamoyltransferase: L897_06345.
Step 4: L-Citrulline => N-(L-Arginino)succinate. Reaction R01954.
Step 5: N-(L-Arginino)succinate => L-Arginine. Reaction R01086.
Step 6: L-Arginine => CO2 + Ammonia. Reaction R13308.

## Further reactions
  Ammonia <=> Carbamoyl phosphate. ATP + Ammonia + HCO3- <=> ADP + Carbamoyl phosphate + H2O (R00150, EC 2.7.2.2). Catalysed by carbamate kinase: L897_06330.
  L-Arginine <=> L-Citrulline. L-Arginine + H2O <=> L-Citrulline + Ammonia (R00552, EC 3.5.3.6). Catalysed by arginine deiminase: L897_06355.
  L-Glutamine => Ammonia. L-Glutamine + H2O <=> L-Glutamate + Ammonia (R00256, EC 6.3.5.5). Catalysed by carbamoyl-phosphate synthase large subunit: L897_03400; carbamoyl-phosphate synthase small subunit: L897_03395.
  2-Oxoglutarate => L-Glutamate. L-Alanine + 2-Oxoglutarate <=> Pyruvate + L-Glutamate (R00258, EC 2.6.1.2). Catalysed by alanine-synthesizing transaminase: L897_07295.
